Path2Models BMID000000140372: Various types of N-glycan biosynthesis
Organism: Cryptococcus neoformans var. neoformans serotype D (strain JEC21 / ATCC MYA-565)
13 reactions and 16 genes.
The model assigns no subsystems; reactions are grouped by the KEGG pathway of their KEGG reaction, so a group may be only a fragment of its pathway. Arrows are two-way because the pipeline did not curate directions.

reaction | equation | compartment | EC | gene rule | PMID
R05982_c | 4 H2O + MNXM6479 ⇌ 4 D-mannopyranose + MNXM9328 | intracellular | 3.2.1.113 | CNE04550 | -
alpha 1,2-mannosyloligosaccharide alpha-D-mannohydrolase | H2O + MNXM6479 ⇌ D-mannopyranose + MNXM7899 | intracellular | 3.2.1.113 | CNE04550 | -
MNXR60861_i | MNXM13328 + GDP(2-) ⇌ MNXM7899 + GDP-alpha-D-mannose | intracellular | 2.4.1.232 | CNA07230 or CNF01430 | -
glycosyl transferase family 1 protein | GDP-alpha-D-mannose + MNXM9326 ⇌ GDP(2-) + (alpha-D-Mannosyl)4-beta-D-mannosyl-diacetylchitobiosyldiphosphodolichol | intracellular | 2.4.1.131 | CNJ00210 | -
R06258_c | Dolichyl phosphate + MNXM9262 ⇌ Dolichyl phosphate D-mannose + (alpha-D-Mannosyl)4-beta-D-mannosyl-diacetylchitobiosyldiphosphodolichol | intracellular | 2.4.1.258 | CNL04800 | -
MNXR36298_i | Dolichyl phosphate + MNXM9273 ⇌ Dolichyl phosphate D-mannose + MNXM9265 | intracellular | 2.4.1.260 | CNC03430 | -
R06261_c | Dolichyl phosphate D-mannose + MNXM9273 ⇌ (alpha-D-Mannosyl)8-beta-D-mannosyl-diacetylchitobiosyldiphosphodolichol + Dolichyl phosphate | intracellular | 2.4.1.261 | CNF00920 | -
GDPmannose:glycolipid 1,3-alpha-D-mannosyltransferase | GDP(2-) + alpha-D-Mannosyl-beta-D-mannosyl-diacetylchitobiosyldiphosphodolichol ⇌ beta-D-Mannosyldiacetylchitobiosyldiphosphodolichol + GDP-alpha-D-mannose | intracellular | 2.4.1.132 | CND00660 | -
GDPmannose:chitobiosyldiphosphodolichol beta-D-mannosyltransferase | GDP(2-) + beta-D-Mannosyldiacetylchitobiosyldiphosphodolichol ⇌ N,N'-Diacetylchitobiosyldiphosphodolichol + GDP-alpha-D-mannose | intracellular | 2.4.1.142 | CNA06670 | -
UDP-N-acetyl-D-glucosamine:N-acetyl-D-glucosaminyl diphosphodolichol N-acetyl-D-glucosaminyltransferase | H(+) + UDP + N,N'-Diacetylchitobiosyldiphosphodolichol ⇌ UDP-N-acetyl-alpha-D-glucosamine(2-) + N-Acetyl-D-glucosaminyldiphosphodolichol | intracellular | 2.4.1.141 | CNB01840 or CNB05490 | -
GDP-mannose:glycolipid 1,2-alpha-D-mannosyltransferase | GDP-alpha-D-mannose + MNXM9296 ⇌ GDP(2-) + MNXM9326 | intracellular | 2.4.1.131 | CNJ00210 | -
GDP-D-mannose:D-Man-alpha-(1->3)-D-Man-beta-(1->4)-D-GlcNAc-beta-(1->4)-D-GlcNAc-diphosphodolichol alpha-6-mannosyltransferase | GDP(2-) + MNXM9296 ⇌ alpha-D-Mannosyl-beta-D-mannosyl-diacetylchitobiosyldiphosphodolichol + GDP-alpha-D-mannose | intracellular | 2.4.1.257 | CND00660 | -
R05976_c | Dolichyl diphosphate + MNXM9288 ⇌ Protein asparagine + MNXM9308 | intracellular | 2.4.99.18 | CNI01850 or CNA04550 or CNB05600 or CNJ01460 or CNJ01740 | -